De Novo Triacylglycerol Biosynthesis TG(14:0/16:0/18:3(9Z,12Z,15Z)) (SMP0063991, PW065001)

Organism: Mus musculus
Category: Metabolite Pathway / Metabolic
Propagated by homology from SMP0016269

Summary
A triglyceride (TG, triacylglycerol, TAG, or triacylglyceride) is an ester derived from glycerol and three fatty acids. Triglycerides are the main constituents of body fat in humans and other animals, as well as vegetable fat. They are also present in the blood to enable the bidirectional transference of adipose fat and blood glucose from the liver, and are a major component of human skin oils (Wikipedia). De novo biosynthesis of triglycerides is also known as the phosphatidic acid pathway, and it is mainly associated with the liver and adipose tissue. All membrane-localized enzymes are coloured dark green in the image. First, dihydroxyacetone phosphate (or glycerone phosphate) from glycolysis is used by the cytosolic enzyme glycerol-3-phosphate dehydrogenase [NAD(+)] to synthesize sn-glycerol 3-phosphate. Second, the mitochondrial outer membrane enzyme glycerol-3-phosphate acyltransferase esterifies an acyl-group to the sn-1 position of sn-glycerol 3-phosphate to form 1-acyl-sn-glycerol 3-phosphate (lysophosphatidic acid or LPA). The next three steps are localized to the endoplasmic reticulum membrane. The enzyme 1-acyl-sn-glycerol-3-phosphate acyltransferase converts LPA into phosphatidic acid (1,2-diacyl-sn-glycerol 3-phosphate) by esterifying an acyl-group to the sn-2 position of the glycerol backbone. Next, magnesium-dependent phosphatidate phosphatase catalyzes the conversion of phosphatidic acid into diacylglycerol. Last, the enzyme diacylglycerol O-acyltransferase synthesizes triacylglycerol from diacylglycerol and a fatty acyl-CoA.

Proteins
Diacylglycerol O-acyltransferase 1 (Dgat1, Q9Z2A7); Glycerol-3-phosphate acyltransferase 1, mitochondrial (Gpam, Q61586); Phosphatidate phosphatase LPIN1 (Lpin1, Q91ZP3); 1-acyl-sn-glycerol-3-phosphate acyltransferase beta (Agpat2, Q8K3K7); Glycerol-3-phosphate dehydrogenase [NAD(+)], cytoplasmic (Gpd1, P13707)

Metabolites
Coenzyme A; DG(14:0/16:0/0:0); Dihydroxyacetone phosphate; Glycerol 3-phosphate; Hydrogen Ion; LPA(14:0/0:0); NAD; NADH; PA(14:0/16:0); Palmityl-CoA; Phosphate; TG(14:0/16:0/18:3(9Z,12Z,15Z)); Tetradecanoyl-CoA; Water; alpha-Linolenoyl-CoA

Reactions and transport
1. NADH + Dihydroxyacetone phosphate + Hydrogen Ion => NAD + Glycerol 3-phosphate; catalysed by Glycerol-3-phosphate dehydrogenase [NAD(+)], cytoplasmic (Gpd1)
2. Tetradecanoyl-CoA + Glycerol 3-phosphate => Coenzyme A + LPA(14:0/0:0); catalysed by Glycerol-3-phosphate acyltransferase 1, mitochondrial (Gpam)
3. Transport: LPA(14:0/0:0) [Mitochondrial Outer Membrane] => LPA(14:0/0:0) [Endoplasmic Reticulum Membrane]
4. Palmityl-CoA + LPA(14:0/0:0) => Coenzyme A + PA(14:0/16:0); catalysed by 1-acyl-sn-glycerol-3-phosphate acyltransferase beta (Agpat2)
5. Water + PA(14:0/16:0) => DG(14:0/16:0/0:0) + Phosphate; catalysed by Phosphatidate phosphatase LPIN1 (Lpin1)
6. alpha-Linolenoyl-CoA + DG(14:0/16:0/0:0) => TG(14:0/16:0/18:3(9Z,12Z,15Z)) + Coenzyme A; catalysed by Diacylglycerol O-acyltransferase 1 (Dgat1)

Linked pathways
Glycolysis via Dihydroxyacetone phosphate

References
PMID 8944226, PMID 3027100, PMID 3755721, PMID 3015943, PMID 11792863, PMID 11138012, PMID 16141072